SRR9220611.asm1 (Gibbons-Lab/2021_microbiome_course_data): Lysine metabolism
Organism: an organism or community that the file does not name
11 reactions and 11 genes.
The model file names no subsystems; reactions are grouped by the subsystem or pathway that their identifiers have in BiGG, VMH, KEGG or MetaCyc, so a group may be only a fragment of its pathway.

1. 5-aminopentanoate:2-oxoglutarate aminotransferase (APTNAT), EC 2.6.1.48
   5-Aminopentanoate + 2-Oxoglutarate <-> L-Glutamate + 5-Oxopentanoate  (cytosol)
   Genes: k141_71_506

2. Glutarate-semialdehyde:NAD+ oxidoreductase (OXPTNDH), EC 1.2.1.20
   H2O + Nicotinamide adenine dinucleotide + 5-Oxopentanoate <-> Glutarate + 2 H+ + Nicotinamide adenine dinucleotide - reduced  (cytosol)
   Genes: k141_40_22 or k141_71_507

3. Glutaryl-CoA synthetase (GLCOAS), EC 6.2.1.6
   ATP + Coenzyme A + Glutarate -> ADP + Glutaryl-CoA mitochondria + Phosphate  (cytosol)
   Genes: k141_73_24

4. Glutaryl CoAdihydrolipoamide S succinyltransferase (GLCOASYNT), EC 2.3.1.61
   S-Glutaryldihydrolipoamide + Coenzyme A <-> Dihydrolipoamide + Glutaryl-CoA mitochondria  (cytosol)
   Genes: k141_73_26 or k141_73_27

5. Glutaryl-CoA dehydrogenase (citosol) (GLUTCOADHc), EC 1.3.8.6, 1.3.99.7
   Flavin adenine dinucleotide oxidized + Glutaryl-CoA mitochondria + H+ -> Crotonoyl-CoA + CO2 + Flavin adenine dinucleotide reduced  (cytosol)
   Genes: k141_76_6

6. Glutarate hydroxylase (GLUTARH)
   2-Oxoglutarate + Glutarate + O2 -> (S)-2-Hydroxyglutarate + CO2 + Succinate  (cytosol)
   Genes: k141_71_509

7. Lysine racemase (LYSRC), EC 5.1.1.5, 5.1.1.9
   L-Lysine <-> D-Lysine  (cytosol)
   Genes: k141_52_113

8. D Amino acid dehydrogenase (DLYSAD)
   Flavin adenine dinucleotide oxidized + H2O + D-Lysine -> 6-Amino-2-oxohexanoate + Flavin adenine dinucleotide reduced + Ammonium  (cytosol)
   Genes: k141_97_17

9. D Lysine2 oxoglutarate aminotransferase (DLYSOXGAT)
   2-Oxoglutarate + D-Lysine <-> 6-Amino-2-oxohexanoate + D-Glutamate  (cytosol)
   Genes: k141_52_112

10. D Lysinepyruvate aminotransferase (DLYSPYRAT)
   D-Lysine + Pyruvate <-> 6-Amino-2-oxohexanoate + D-Alanine  (cytosol)
   Genes: k141_52_112

11. 2 Oxoadipatelipoamde 2 oxidoreductase decarboxylating and acceptor succinylating (OXOADLR), EC 1.2.4.2
   2 Oxoadipate + H+ + Lipoamide -> S-Glutaryldihydrolipoamide + CO2  (cytosol)
   Genes: k141_73_26

Genes: k141_71_506, k141_97_17, k141_52_112, k141_73_24, k141_73_26, k141_73_27, k141_71_509, k141_76_6, k141_52_113, k141_40_22, k141_71_507